BV (cumbof/muODE): L-tryptophan degradation V (side chain pathway)
Organism: an organism or community that the file does not name
47 reactions and 3 genes.

1. Ethanol:NAD+ oxidoreductase, EC 1.1.1.1
   NAD + Ethanol <-> H+ + NADH + Acetaldehyde  (cytosol)
   Genes: CP000139_1_1272

2. Acetaldehyde:NAD+ oxidoreductase, EC 1.2.1.3
   H2O + NAD + Acetaldehyde -> 2 H+ + NADH + Acetate  (cytosol)
   Genes: CP000139_1_1821

3. Acetaldehyde:NADP+ oxidoreductase, EC 1.2.1.5
   H2O + NADP + Acetaldehyde -> 2 H+ + NADPH + Acetate  (cytosol)
   Genes: CP000139_1_1821

4. 3-aminopropanal:NAD+ oxidoreductase, EC 1.2.1.3
   2 H+ + NADH + beta-Alanine <-> H2O + NAD + 3-Aminopropanal  (cytosol)
   Genes: CP000139_1_1821

5. Glycerol:NAD+ oxidoreductase, EC 1.1.1.21
   NAD + Glycerol <-> H+ + NADH + D-Glyceraldehyde  (cytosol)
   Genes: CP000139_1_1272 or CP000139_1_866

6. Retinol:NAD+ oxidoreductase, EC 1.1.1.1
   NAD + Retinol <-> H+ + NADH + Retinal  (cytosol)
   Genes: CP000139_1_1272

7. (R)-Mevalonate:NAD+ oxidoreductase, EC 1.1.1.1
   NADH + Mevaldate -> NAD + Mevalonic acid  (cytosol)
   Genes: CP000139_1_1272

8. Propane-1,3-diol:NAD+ 1-oxidoreductase, EC 1.1.1.202
   H+ + NADH + Propanal <-> NAD + Optal  (cytosol)
   Genes: CP000139_1_1272

9. Phenylethylalcohol:NAD+ oxidoreductase, EC 1.1.1.1
   NAD + 2-phenylethanol <-> H+ + NADH + alpha-Tolualdehyde  (cytosol)
   Genes: CP000139_1_1272

10. Phenylacetaldehyde:NAD+ oxidoreductase, EC 1.2.1.39
   H2O + NAD + alpha-Tolualdehyde <-> H+ + NADH + PACT  (cytosol)
   Genes: CP000139_1_1821

11. Aldehyde:NADP+ oxidoreductase, EC 1.2.1.5
   H2O + NADP + alpha-Tolualdehyde <-> H+ + NADPH + PACT  (cytosol)
   Genes: CP000139_1_1821

12. 3,4-Dihydroxyphenylacetaldehyde:NAD+ oxidoreductase, EC 1.2.1.29
   H2O + NAD + Protocatechuatealdehyde <-> 2 H+ + NADH + Homoprotocatechuate  (cytosol)
   Genes: CP000139_1_1821

13. 3,4-Dihydroxyphenylacetaldehyde:NADP+ oxidoreductase, EC 1.2.1.5
   H2O + NADP + Protocatechuatealdehyde <-> 2 H+ + NADPH + Homoprotocatechuate  (cytosol)
   Genes: CP000139_1_1821

14. 4-Hydroxyphenylethanol:NAD+ oxidoreductase, EC 1.1.1.1
   NAD + Tyrosol <-> H+ + NADH + 4-Hydroxyphenylacetaldehyde  (cytosol)
   Genes: CP000139_1_1272

15. 4-Hydroxyphenylacetaldehyde:NAD+ oxidoreductase, EC 1.2.1.29
   H2O + NAD + 4-Hydroxyphenylacetaldehyde <-> 2 H+ + NADH + 4-Hydroxyphenylacetate  (cytosol)
   Genes: CP000139_1_1821

16. 4-Hydroxyphenylacetaldehyde:NADP+ oxidoreductase, EC 1.2.1.5
   H2O + NADP + 4-Hydroxyphenylacetaldehyde <-> 2 H+ + NADPH + 4-Hydroxyphenylacetate  (cytosol)
   Genes: CP000139_1_1821

17. rxn03282, EC 1.1.1.1
   NAD + 5beta-Cholestane-3alpha,7alpha,26-triol <-> H+ + NADH + 3alpha,7alpha-Dihydroxy-5beta-cholestan-26-al  (cytosol)
   Genes: CP000139_1_1272

18. 3,4-Dihydroxyphenylethyleneglycol:NAD+ oxidoreductase, EC 1.1.1.1
   NAD + 3,4-Dihydroxyphenylethyleneglycol <-> H+ + NADH + 3,4-Dihydroxymandelaldehyde  (cytosol)
   Genes: CP000139_1_1272

19. 3,4-Dihydroxymandelaldehyde:NAD+ oxidoreductase, EC 1.2.1.3
   H2O + NAD + 3,4-Dihydroxymandelaldehyde <-> 2 H+ + NADH + Dihydroxymandelic acid  (cytosol)
   Genes: CP000139_1_1821

20. 3,4-Dihydroxymandelaldehyde:NADP+ oxidoreductase, EC 1.2.1.5
   H2O + NADP + 3,4-Dihydroxymandelaldehyde <-> 2 H+ + NADPH + Dihydroxymandelic acid  (cytosol)
   Genes: CP000139_1_1821

21. 3-Methoxy-4-hydroxyphenylacetaldehyde:NAD+ oxidoreductase, EC 1.2.1.5
   H2O + NAD + 3-Methoxy-4-hydroxyphenylacetaldehyde <-> 2 H+ + NADH + Homovanillate  (cytosol)
   Genes: CP000139_1_1821

22. 3-Methoxy-4-hydroxyphenylacetaldehyde:NADP+ oxidoreductase, EC 1.2.1.5
   H2O + NADP + 3-Methoxy-4-hydroxyphenylacetaldehyde <-> 2 H+ + NADPH + Homovanillate  (cytosol)
   Genes: CP000139_1_1821

23. 3-Methoxy-4-hydroxyphenylglycolaldehyde:NAD+ oxidoreductase, EC 1.2.1.3
   H2O + NAD + 3-Methoxy-4-hydroxyphenylglycolaldehyde <-> 2 H+ + NADH + Vanillylmandelic acid  (cytosol)
   Genes: CP000139_1_1821

24. 3-Methoxy-4-hydroxyphenylglycolaldehyde:NADP+ oxidoreductase, EC 1.2.1.5
   H2O + NADP + 3-Methoxy-4-hydroxyphenylglycolaldehyde <-> 2 H+ + NADPH + Vanillylmandelic acid  (cytosol)
   Genes: CP000139_1_1821

25. 3-Methylimidazole acetaldehyde:NAD+ oxidoreductase, EC 1.2.1.5
   H2O + NAD + Methylimidazoleacetaldehyde <-> 2 H+ + NADH + Methylimidazoleacetate  (cytosol)
   Genes: CP000139_1_1821

26. 3-Methylbutanol:NAD(P) oxidoreductase, EC 1.1.1.1
   NAD + Isoamyl alcohol <-> H+ + NADH + 3-Methylbutanal  (cytosol)
   Genes: CP000139_1_1272

27. 1-hydroxymethylnaphthalene:NAD+ oxidoreductase, EC 1.1.1.1
   NAD + 1-Naphthalenemethanol <-> H+ + NADH + 1-Naphthaldehyde  (cytosol)
   Genes: CP000139_1_1272

28. (2-naphthyl)methanol:NAD+ oxidoreductase, EC 1.1.1.1
   NAD + (2-Naphthyl)methanol <-> H+ + NADH + 2-Naphthaldehyde  (cytosol)
   Genes: CP000139_1_1272

29. Chloral:NAD(P)+ oxidoreductase, EC 1.2.1.5
   NAD + Chloral hydrate -> 2 H+ + NADH + Trichloroacetate  (cytosol)
   Genes: CP000139_1_1821

30. Trichloroethanol:NAD+ oxidoreductase, EC 1.1.1.1
   H+ + NADH + Chloral hydrate -> H2O + NAD + Trichloroethanol  (cytosol)
   Genes: CP000139_1_1272

31. aldehyde dehydrogenase [NAD(P)+], EC 1.2.1.5
   H2O + NAD + Butanal -> 2 H+ + NADH + Butyrate  (cytosol)
   Genes: CP000139_1_1821

32. aldehyde dehydrogenase (indole-3-acetaldehyde, NADP), mitochondrial, EC 1.2.1.5
   H2O + NADP + Indoleacetaldehyde <-> 2 H+ + NADPH + Indoleacetate  (cytosol)
   Genes: CP000139_1_1821

33. aldehyde dehydrogenase [NAD(P)+], EC 1.2.1.5
   H2O + NAD + Decanal <-> 2 H+ + NADH + Decanoate  (cytosol)
   Genes: CP000139_1_1821

34. aldehyde dehydrogenase [NAD(P)+], EC 1.2.1.5
   H2O + NAD + Dodecanal <-> 2 H+ + NADH + ddca  (cytosol)
   Genes: CP000139_1_1821

35. aldehyde dehydrogenase [NAD(P)+], EC 1.2.1.5
   H2O + NAD + tetradecanal <-> 2 H+ + NADH + Myristic acid  (cytosol)
   Genes: CP000139_1_1821

36. aldehyde dehydrogenase [NAD(P)+], EC 1.2.1.5
   H2O + NAD + pentanal <-> 2 H+ + NADH + Valerate  (cytosol)
   Genes: CP000139_1_1821

37. aldehyde dehydrogenase [NAD(P)+], EC 1.2.1.5
   H2O + NAD + hexanal <-> 2 H+ + NADH + Hexanoate  (cytosol)
   Genes: CP000139_1_1821

38. aldehyde dehydrogenase [NAD(P)+], EC 1.2.1.5
   H2O + NAD + Heptanal <-> 2 H+ + NADH + HPA  (cytosol)
   Genes: CP000139_1_1821

39. aldehyde dehydrogenase [NAD(P)+], EC 1.2.1.5
   H2O + NAD + nonanal <-> 2 H+ + NADH + Nonanoate  (cytosol)
   Genes: CP000139_1_1821

40. alcophosphamide:NAD+ oxidoreductase, EC 1.1.1.1
   H+ + NADH + Aldophosphamide <-> NAD + Alcophosphamide  (cytosol)
   Genes: CP000139_1_1272

41. carboxyphosphamide:NAD+ oxidoreductase, EC 1.2.1.5
   H2O + NAD + Aldophosphamide <-> 2 H+ + NADH + Carboxyphosphamide  (cytosol)
   Genes: CP000139_1_1821

42. carboxyphosphamide:NADP+ oxidoreductase, EC 1.2.1.5
   H2O + NADP + Aldophosphamide <-> 2 H+ + NADPH + Carboxyphosphamide  (cytosol)
   Genes: CP000139_1_1821

43. 2-phenyl-1,3-propanediol monocarbamate:NAD+ oxidoreductase, EC 1.1.1.1
   NAD + 2-Phenyl-1,3-propanediol monocarbamate <-> H+ + NADH + 3-Carbamoyl-2-phenylpropionaldehyde  (cytosol)
   Genes: CP000139_1_1272

44. 3-carbamoyl-2-phenylpropionaldehyde:NAD+ oxidoreductase, EC 1.2.1.5
   H2O + NAD + 3-Carbamoyl-2-phenylpropionaldehyde <-> 2 H+ + NADH + 3-Carbamoyl-2-phenylpropionic acid  (cytosol)
   Genes: CP000139_1_1821

45. 4-hydroxy-5-phenyltetrahydro-1,3-oxazin-2-one:NAD+ oxidoreductase, EC 1.1.1.1
   NAD + 4-Hydroxy-5-phenyltetrahydro-1,3-oxazin-2-one <-> H+ + NADH + 5-Phenyl-1,3-oxazinane-2,4-dione  (cytosol)
   Genes: CP000139_1_1272

46. trans-3-Chloro-2-propene-1-ol:NAD+ oxidoreductase, EC 1.1.1.1
   NAD + trans-3-Chloro-2-propene-1-ol <-> H+ + NADH + 3-Chloroallyl aldehyde  (cytosol)
   Genes: CP000139_1_1272

47. cis-3-Chloro-2-propene-1-ol:NAD+ oxidoreductase, EC 1.1.1.1
   NAD + cis-3-Chloro-2-propene-1-ol <-> H+ + NADH + cis-3-Chloroallyl aldehyde  (cytosol)
   Genes: CP000139_1_1272

Genes: CP000139_1_1821, CP000139_1_1272, CP000139_1_866